Thiamine metabolism in Lactobacillus kefiranofaciens
Subsystem of Lactobacillus kefiranofaciens strain 249_LKEF (Tjmoutinho/Lactobacillus), a genome-scale metabolic model of Lactobacillus kefiranofaciens. It holds 6 reactions and 5 genes.
The model file names no subsystems; reactions are grouped by the subsystem or pathway that their identifiers have in BiGG, VMH, KEGG or MetaCyc, so a group may be only a fragment of its pathway.

1. ATP:thiamine diphosphotransferase (rxn00440_c), EC 2.7.6.2
   ATP + Thiamin <=> AMP + TPP + H+  (cytosol)
   Genes: 267818_._3_._peg_._1267

2. ATP:thiamin-phosphate phosphotransferase (rxn00438_c), EC 2.7.4.16
   ATP + H+ + Thiamine phosphate <=> ADP + TPP  (cytosol)
   Genes: 267818_._3_._peg_._340

3. Thiamin hydrolase (rxn01537_c), EC 3.5.99.2
   H2O + Thiamin => H+ + Toxopyrimidine + 4-Methyl-5--2-hydroxyethyl-thiazole  (cytosol)
   Genes: 267818_._3_._peg_._950

4. ATP:4-amino-5-hydroxymethyl-2-methylpyrimidine 5-phosphotransferase (rxn02484_c), EC 2.7.1.49
   ATP + Toxopyrimidine <=> ADP + H+ + 4-Amino-5-phosphomethyl-2-methylpyrimidine  (cytosol)
   Genes: 267818_._3_._peg_._1095

5. ATP:4-amino-2-methyl-5-phosphomethylpyrimidine phosphotransferase (rxn03108_c), EC 2.7.4.7
   ATP + H+ + 4-Amino-5-phosphomethyl-2-methylpyrimidine <=> ADP + 4-Amino-2-methyl-5-diphosphomethylpyrimidine  (cytosol)
   Genes: 267818_._3_._peg_._1095

6. 1-Deoxy-D-xylulose-5-phosphate pyruvate-lyase (carboxylating) (rxn03909_c), EC 2.2.1.7
   Pyruvate + H+ + Glyceraldehyde3-phosphate => CO2 + 1-deoxy-D-xylulose5-phosphate  (cytosol)
   Genes: 267818_._3_._peg_._84